bin_19 (msysbio/microbetag), a genome-scale metabolic model of an organism or community that the file does not name: subsystems with one or two reactions
The model file names no subsystems; reactions are grouped by the subsystem or pathway that their identifiers have in BiGG, VMH, KEGG or MetaCyc, so a group may be only a fragment of its pathway.

Biosynthesis of siderophore group nonribosomal peptides
1. Isochorismate pyruvate-hydrolase (rxn02177_c0), EC 3.3.2.1
   H2O + Isochorismate → Pyruvate + 2,3-Dihydroxy-2,3-dihydrobenzoate  (cytosol)
   Genes: bin_19.peg.2858

Benzoate degradation
1. (S)-3-Hydroxybutanoyl-CoA:NADP+ oxidoreductase (rxn01452_c0), EC 1.1.1.157
   NADP + (S)-3-Hydroxybutyryl-CoA ⇌ NADPH + Acetoacetyl-CoA + H+  (cytosol)
   Genes: bin_19.peg.2608

superpathway of (Kdo)2-lipid A biosynthesis
1. D-arabinose-5-phosphate aldose-ketose-isomerase (rxn01117_c0), EC 5.3.1.13
   D-Arabinose5-phosphate ⇌ D-Ribulose5-phosphate  (cytosol)
   Genes: bin_19.peg.2675

Taurine and hypotaurine metabolism
1. ATP:acetate phosphotransferase (rxn00225_c0), EC 2.7.2.1, 2.7.2.15
   ATP + Acetate ⇌ Acetylphosphate + ADP  (cytosol)
   Genes: bin_19.peg.1799 or bin_19.peg.3148
2. acetyl-CoA:phosphate acetyltransferase (rxn00173_c0), EC 2.3.1.8
   Phosphate + Acetyl-CoA ⇌ CoA + Acetylphosphate  (cytosol)
   Genes: bin_19.peg.3147

Phenylalanine metabolism
1. acetaldehyde:NAD+ oxidoreductase (CoA-acetylating) (rxn00171_c0), EC 1.2.1.10
   Acetaldehyde + NAD + CoA ⇌ NADH + Acetyl-CoA + H+  (cytosol)
   Genes: bin_19.peg.3261 or bin_19.peg.1971 or bin_19.peg.110
2. L-Phenylalanine:2-oxoglutarate aminotransferase (rxn00493_c0), EC 2.6.1.1, 2.6.1.5, 2.6.1.57
   2-Oxoglutarate + L-Phenylalanine ⇌ L-Glutamate + Phenylpyruvate  (cytosol)
   Genes: bin_19.peg.197 or bin_19.peg.1255 or bin_19.peg.1852 or bin_19.peg.1933 or bin_19.peg.2561 or bin_19.peg.2034

poly(ribitol phosphate) wall teichoic acid biosynthesis I (B. subtilis)
1. UDP-N-acetyl-D-mannosamine:N-acetyl-beta-D-glucosaminyldiphosphoundecaprenol beta-1,4-N-acetylmannosaminyltransferase (rxn03852_c0), EC 2.4.1.187
   UDP-N-acetyl-D-mannosamine + Undecaprenyl diphospho N-acetyl-glucosamine ⇌ N-Acetyl-beta-D-mannosaminyl-1,4-N-acetyl-D- glucosaminyldiphosphoundecaprenol + UDP  (cytosol)
   Genes: bin_19.peg.3213 or bin_19.peg.3210 or bin_19.peg.3131

Cyanoamino acid metabolism
1. (5-Glutamyl)-peptide:amino-acid 5-glutamyltransferase (rxn02791_c0), EC 2.3.2.2
   L-3-Cyanoalanine + L-Glutamate ⇌ gamma-Glutamyl-beta-cyanoalanine + H2O  (cytosol)
   Genes: bin_19.peg.2114 or bin_19.peg.384

L-lysine biosynthesis I
1. L-Aspartate-4-semialdehyde hydro-lyase (adding pyruvate and cyclizing) (rxn01644_c0), EC 4.2.1.52
   L-Aspartate4-semialdehyde + Pyruvate → Dihydrodipicolinate + 2 H2O + H+  (cytosol)
   Genes: bin_19.peg.1935

catechol degradation to beta-ketoadipate
1. 2,5-Dihydro-5-oxofuran-2-acetate lyase (decyclizing) (rxn02782_c0), EC 5.5.1.1
   Muconolactone ⇌ cis,cis-Muconate + H+  (cytosol)
   Genes: bin_19.peg.2467

Tyrosine metabolism
1. 5-Carboxymethyl-2-hydroxymuconate delta2,delta4-2-oxo,delta3-isomerase (rxn03040_c0), EC 5.3.3.10
   5-Carboxymethyl-2-hydroxymuconate ⇌ 5-Carboxy-2-oxohept-3-enedioate  (cytosol)
   Genes: bin_19.peg.625
2. L-tyrosine:pyruvate aminotransferase (rxn16114_c0), EC 2.6.1.58
   Pyruvate + L-Tyrosine → L-Alanine + p-hydroxyphenylpyruvate  (cytosol)

Lipoic acid metabolism
1. ATP:lipoate adenylyltransferase (rxn07584_c0), EC 2.7.7.63
   Lipoate + ATP → Lipoyl-AMP + PPi  (cytosol)
   Genes: bin_19.peg.1695
2. ATP:lipoate adenylyltransferase (rxn15699_c0), EC 2.7.7.63
   (R)-Lipoic acid + ATP → PPi + Lipoyl-AMP  (cytosol)
   Genes: bin_19.peg.1695

superoxide radicals degradation
1. Superoxide:superoxide oxidoreductase (rxn00206_c0), EC 1.15.1.1
   O2 + H2O2 → 2 O2- + 2 H+  (cytosol)
   Genes: bin_19.peg.2411

choline-O-sulfate degradation
1. Choline sulfate sulfohydrolase (rxn00756_c0), EC 3.1.6.6
   Choline sulfate + H2O → Sulfate + H+ + Choline  (cytosol)
   Genes: bin_19.peg.151 or bin_19.peg.3857 or bin_19.peg.3670

Aminoacyl-tRNA biosynthesis
1. L-Proline:tRNA(Pro) ligase (AMP-forming) (rxn06445_c0), EC 6.1.1.15
   tRNA(Pro) + ATP + L-Proline → L-Prolyl-tRNA(Pro) + PPi + AMP + 2 H+  (cytosol)
   Genes: bin_19.peg.1956

rubber biosynthesis
1. Farnesyl diphosphate:Isopentenyl diphosphate farnesyl cistransferase (rxn03843_c0), EC 2.5.1.-
   Isopentenyldiphosphate + Farnesyldiphosphate → trans,trans,cis-Geranylgeranyl diphosphate + PPi + H+  (cytosol)
   Genes: bin_19.peg.3604

Lipid A-core biosynthesis (E. coli K-12)
1. heptosyltransferase I (LPS core synthesis) (rxn08710_c0), EC 2.4.-.-
   kdo2-lipid a + 3 H+ + ADP-L-glycero-D-manno-heptose → ADP + heptosyl-kdo2-lipidA  (cytosol)
2. heptosyltransferase II (LPS core synthesis) (rxn08711_c0), EC 2.-.-.-
   ADP-L-glycero-D-manno-heptose + heptosyl-kdo2-lipidA ⇌ heptosyl-heptosyl-kdo2-lipidA + ADP  (cytosol)
   Genes: bin_19.peg.2727

glycerol degradation V
1. Phosphoenolpyruvate:glycerone phosphotransferase (rxn00745_c0), EC 2.7.1.121
   Glycerone + Phosphoenolpyruvate ⇌ Pyruvate + Glycerone-phosphate  (cytosol)
   Genes: bin_19.peg.3510

ATP biosynthesis
1. F(1)-ATPase (rxn08173_c0), EC 3.6.3.14, 7.1.2.2
   ADP [cytosol] + Phosphate [cytosol] + 4 H+ [extracellular space] ⇌ H2O [cytosol] + ATP [cytosol] + 3 H+ [cytosol]
   Genes: bin_19.peg.1622 or (bin_19.peg.1629 and bin_19.peg.1626 and bin_19.peg.1630 and bin_19.peg.1625)
2. coupling factors (F0, F1 and CF1) (rxn10042_c0), EC 3.6.3.14, 7.1.2.2
   ADP [cytosol] + Phosphate [cytosol] + 4 H+ [extracellular space] → H2O [cytosol] + ATP [cytosol] + 3 H+ [cytosol]

adenosylcobalamin biosynthesis II (aerobic)
1. S-adenosyl-L-methionine:uroporphyrinogen-III C-methyltransferase (rxn05005_c0), EC 2.1.1.107
   S-Adenosyl-L-methionine + UroporphyrinogenIII ⇌ Precorrin 1 + S-Adenosyl-homocysteine + H+  (cytosol)
   Genes: bin_19.peg.2038
2. S-adenosyl-L-methionine:precorrin-1 C-methyltransferase (rxn05006_c0), EC 2.1.1.107
   S-Adenosyl-L-methionine + Precorrin 1 ⇌ Precorrin 2 + S-Adenosyl-homocysteine  (cytosol)
   Genes: bin_19.peg.2038

D-Alanine metabolism
1. alanine racemase (rxn00283_c0), EC 5.1.1.1
   L-Alanine ⇌ D-Alanine  (cytosol)
   Genes: bin_19.peg.138
2. D-AlanineD-Alanine ligase (ADP-forming) (rxn00851_c0), EC 6.3.2.4
   ATP + 2 D-Alanine → ADP + Phosphate + H+ + Ala-Ala  (cytosol)
   Genes: bin_19.peg.463

Butanoate metabolism
1. Acetoacetate:CoA ligase (AMP-forming) (rxn00988_c0), EC 6.2.1.16
   Acetoacetate + ATP + CoA → PPi + AMP + H+ + Acetoacetyl-CoA  (cytosol)
   Genes: bin_19.peg.2112 or bin_19.peg.1545
2. (S)-2-Hydroxy-2-methyl-3-oxobutanoate carboxy-lyase (rxn15383_c0), EC 4.1.1.5
   (2S)-2-hydroxy-2-methyl-3-oxobutanoate + H+ → (-)-acetoin + CO2  (cytosol)
   Genes: bin_19.peg.2962

superpathway of methylglyoxal degradation
1. D-lactate dehydrogenase (rxn08783_c0), EC 1.1.-.-, 1.1.2.4, 1.1.5.-
   D-Lactate + Ubiquinone-8 → Pyruvate + Ubiquinol-8  (cytosol)
   Genes: bin_19.peg.2261

aerobic respiration I (cytochrome c)
1. dihydronicotinamide adenine dinucleotide-coenzyme Q reductase (rxn08975_c0), EC 1.6.5.2, 1.6.5.3, 1.6.5.9
   NADH + H+ + Ubiquinone-8 → NAD + Ubiquinol-8  (cytosol)
   Genes: bin_19.peg.2369 or bin_19.peg.1684
2. fumarate reductase complex (i.e. FRD, involved in anaerobic respiration, repressed in aerobic respiration) (rxn09272_c0), EC 1.3.5.1, 1.3.99.1
   Succinate + Ubiquinone-8 ⇌ Fumarate + Ubiquinol-8  (cytosol)
   Genes: bin_19.peg.3498 or bin_19.peg.3497

enterobacterial common antigen biosynthesis
1. UDP-N-acetyl-D-glucosamine:undecaprenyl-phosphate N-acetyl-D-glucosamine phosphotransferase (rxn08040_c0), EC 2.7.8.33
   UDP-N-acetylglucosamine + Undecaprenylphosphate ⇌ UMP + Undecaprenyl diphospho N-acetyl-glucosamine  (cytosol)
   Genes: bin_19.peg.3081 or bin_19.peg.1481
2. dTDP-4-amino-4,6-dideoxy-D-galactose:2-oxoglutarate aminotransferase (rxn03066_c0), EC 2.6.1.-, 2.6.1.33, 2.6.1.59
   dTDP-4-amino-4,6-dideoxy-D-galactose + 2-Oxoglutarate ⇌ L-Glutamate + dTDP-4-oxo-6-deoxy-D-glucose  (cytosol)
   Genes: bin_19.peg.1610

phenylmercury acetate degradation
1. Hg:NADP+ oxidoreductase (rxn02021_c0), EC 1.16.1.1
   Hg + NADP ⇌ NADPH + H+ + Hg2+  (cytosol)
   Genes: bin_19.peg.652

Inositol phosphate metabolism
1. 2,4,6/3,5-Pentahydroxycyclohexanone hydro-lyase (rxn02007_c0), EC 4.2.1.44
   2-Inosose → DKDI + H2O  (cytosol)
   Genes: bin_19.peg.3310

long-chain fatty acid activation
1. acyl-coenzyme A ligase (rxn09449_c0), EC 6.2.1.3
   ATP + CoA + ocdca → PPi + AMP + H+ + strcoa  (cytosol)
   Genes: bin_19.peg.2112 or bin_19.peg.1545
2. acyl-coenzyme A ligase (rxn05736_c0), EC 6.2.1.3
   ATP + CoA + Myristic acid → PPi + AMP + H+ + Myristoyl-CoA  (cytosol)
   Genes: bin_19.peg.2112 or bin_19.peg.1545

Glycerolipid metabolism
1. Glycerol:NAD+ oxidoreductase (rxn00763_c0), EC 1.1.1.-, 1.1.1.1, 1.1.1.21
   NAD + Glycerol ⇌ NADH + H+ + D-Glyceraldehyde  (cytosol)
   Genes: bin_19.peg.3261 or bin_19.peg.1971 or bin_19.peg.110
2. D-Glyceraldehyde:NAD+ oxidoreductase (rxn01286_c0), EC 1.2.1.3
   H2O + NAD + D-Glyceraldehyde → NADH + 2 H+ + Glycerate  (cytosol)
   Genes: bin_19.peg.1970

Caprolactam degradation
1. epsilon-Caprolactone lactonohydrolase (rxn02663_c0), EC 3.1.1.-, 3.1.1.17
   2-Oxepanone + H2O ⇌ 6-Hydroxyhexanoate + H+  (cytosol)
   Genes: bin_19.peg.400 or bin_19.peg.2058

Aminobenzoate degradation
1. 4-Nitrophenyl phosphate phosphohydrolase (rxn02166_c0), EC 3.1.3.1, 3.1.3.2, 3.1.3.41
   4-Nitrophenyl phosphate + H2O → PNP + Phosphate  (cytosol)
   Genes: bin_19.peg.3799 or bin_19.peg.863

superpathway of histidine, purine, and pyrimidine biosynthesis
1. (S)-dihydroorotate:quinone oxidoreductase (rxn08335_c0), EC 1.3.3.1, 1.3.5.2
   S-Dihydroorotate + Ubiquinone-8 → Orotate + Ubiquinol-8  (cytosol)
   Genes: bin_19.peg.1133

9-decynoate biosynthesis
1. acyl-[acyl-carrier-protein] synthetase  (n-C10:0) (rxn08021_c0), EC 6.2.1.20
   Decanoate + ATP + ACP → PPi + AMP + H+ + Decanoyl-ACP  (cytosol)
   Genes: bin_19.peg.1650

muropeptide degradation
1. L-alanyl-gamma-glutamate epimerase (rxn08100_c0), EC 5.1.1.-, 5.1.1.20
   L-alanine-D-glutamate ⇌ L-alanine-L-glutamate  (cytosol)
   Genes: bin_19.peg.1107

sedoheptulose bisphosphate bypass
1. ATP:Sedoheptulose 7-phosphate 1-phosphotransferase (rxn01343_c0), EC 2.7.1.11
   ATP + Sedoheptulose7-phosphate → ADP + H+ + Sedoheptulose 1,7-bisphosphate  (cytosol)
   Genes: bin_19.peg.1950

Xylene degradation
1. propanal:NAD+ oxidoreductase (CoA-acylating) (rxn09944_c0), EC 1.2.1.-, 1.2.1.87
   NAD + CoA + Propanal ⇌ NADH + H+ + Propionyl-CoA  (cytosol)
   Genes: bin_19.peg.982

thiamine diphosphate biosynthesis I (E. coli)
1. thiamin phosphate synthase (rxn23043_c0), EC 2.5.1.3
   (2R,5Z)-4-methyl-5-[2-(phosphonatooxy)ethylidene]-2,5-dihydro-1,3-thiazole-2-carboxylate + 2 H+ + 4-Amino-2-methyl-5-diphosphomethylpyrimidine → CO2 + PPi + Thiamine phosphate  (cytosol)
   Genes: bin_19.peg.446

molybdenum cofactor biosynthesis
1. adenylyltransferase and sulfurtransferase MOCS3 (rxn21729_c0), EC 2.7.7.80
   Carboxyadenylated-MPT-synthases + PPi → MPT-Synthases + ATP  (cytosol)
   Genes: bin_19.peg.3517

base-degraded thiamine salvage
1. 4-amino-5-aminomethyl-2-methylpyrimidine aminohydrolase (rxn16839_c0), EC 3.5.99.2
   (4-amino-2-methylpyrimidin-5-yl)methanaminium + H2O + H+ ⇌ NH3 + Toxopyrimidine  (cytosol)
   Genes: bin_19.peg.2063

thiazole biosynthesis II (aerobic bacteria)
1. thiazole synthase (rxn27289_c0), EC 2.8.1.10
   C-terminal Gly-Gly residue + 2 H2O + H+ + (2R,5Z)-4-methyl-5-[2-(phosphonatooxy)ethylidene]-2,5-dihydro-1,3-thiazole-2-carboxylate → C-terminal Gly-NH-CH(2)-C(O)SH residue + 1-deoxy-D-xylulose5-phosphate + Iminoglycine  (cytosol)
   Genes: bin_19.peg.447

prenylated FMNH2 biosynthesis
1. rxn46694_c0, EC 2.5.1.129
   FMNH2 + DMAP ⇌ 3,3,4,5-tetramethyl-7-[(2S,3S,4R)-2,3,4-trihydroxy-5-(phosphonatooxy)pentyl]-2,3-dihydro-1H,7H-naphtho[1,8-fg]pteridine-9,11(8H,10H)-dione + Phosphate  (cytosol)
   Genes: bin_19.peg.846

biotin biosynthesis II
1. L-lysine:8-amino-7-oxononanoate aminotransferase (rxn40439_c0), EC 2.6.1.105
   L-Lysine + 8-Amino-7-oxononanoate ⇌ Allysine + 7-8-Diaminononanoate  (cytosol)
   Genes: bin_19.peg.2996

pyruvate fermentation to acetate and lactate I
1. pyruvate:NAD+ 2-oxidoreductase (CoA-acetylating) (rxn00154_c0), EC 1.2.1.-, 1.2.1.M10, 1.2.4.1
   NAD + CoA + Pyruvate → NADH + CO2 + Acetyl-CoA  (cytosol)
   Genes: bin_19.peg.1696 or bin_19.peg.1698 or bin_19.peg.833 or bin_19.peg.834 or bin_19.peg.1697 or bin_19.peg.835

methylerythritol phosphate pathway I
1. rxn43581_c0, EC 1.17.7.3
   Oxidized-flavodoxins + H2O + 1-Hydroxy-2-methyl-2-butenyl 4-diphosphate ⇌ Reduced-flavodoxins + 2 H+ + 2-C-methyl-D-erythritol2-4-cyclodiphosphate  (cytosol)
   Genes: bin_19.peg.64 or bin_19.peg.2014

superpathway of menaquinol-8 biosynthesis II
1. RXN-10622 (rxn20984_c0)
   1,4-Dihydroxy-6-naphthoate + UNKNOWN → Cyclic de-hypoxanthine futalosine  (cytosol)
   Genes: bin_19.peg.1270

lipoate biosynthesis and incorporation III (Bacillus)
1. octanoyl:GcvH transferase (rxn23336_c0), EC 2.3.1.181
   Gcv-H + Octanoyl-ACP ⇌ N(6)-octanoyl-L-lysine residue + H+ + ACP  (cytosol)
   Genes: bin_19.peg.837

glycogen degradation I
1. maltodextrin phosphorylase (rxn26127_c0), EC 2.4.1.1
   Phosphate + Maltotetraose → Glucose-1-phosphate + Amylotriose  (cytosol)
   Genes: bin_19.peg.1257

Lysine degradation
1. 6-Amino-2-oxohexanoate cyclation (rxn02916_c0)
   2-Oxo-6-aminocaproate → delta1-Piperideine-2-carboxylate + H2O + H+  (cytosol)

Tryptophan metabolism
1. rxn02989 (rxn02989_c0)
   2-Amino-3-carboxymuconate semialdehyde → H2O + Quinolinate  (cytosol)

L-lysine degradation VII
1. RXN-8243 (rxn24718_c0)
   H2O2 + 2-Oxo-6-aminocaproate → 5-Aminopentanoate + H2O + CO2  (cytosol)

pyridoxal 5'-phosphate biosynthesis II
1. pyridoxal 5'-phosphate synthase (glutamine hydrolyzing) (rxn21635_c0), EC 4.3.3.6
   L-Glutamine + ribose-5-phosphate + Glyceraldehyde3-phosphate → 3 H2O + Phosphate + Pyridoxal phosphate + L-Glutamate + H+  (cytosol)

superpathway of fatty acid biosynthesis II (plant)
1. acetoacetyl-[acyl-carrier protein] reductase (rxn25637_c0), EC 1.1.1.100
   NADPH + H+ + Acetoacetyl-ACP → Beta-3-hydroxybutyryl-ACPs + NADP  (cytosol)

fatty acid elongation -- saturated
1. beta-hydroxybutyryl acyl carrier protein dehydrase (rxn18935_c0), EC 4.2.1.58
   Beta-3-hydroxybutyryl-ACPs → Crotonyl-ACPs + H2O  (cytosol)

palmitate biosynthesis I (animals and fungi)
1. Crotonyl-[acyl-carrier protein] reductase (NADP) (rxn25638_c0), EC 1.3.1.39
   NADPH + H+ + Crotonyl-ACPs → NADP + Butyryl-ACP  (cytosol)

L-methionine biosynthesis I
1. rxn41492_c0
   Dehydroalanine → 2-iminiopropanoate  (cytosol)
2. rxn44493_c0
   H2O + 2-iminiopropanoate → NH3 + Pyruvate  (cytosol)

L-cysteine degradation II
1. rxn47875_c0
   L-Cysteine → H+ + H2S + Dehydroalanine  (cytosol)

sulfide oxidation III (persulfide dioxygenase)
1. S-sulfanylglutathione:oxygen oxidoreductase (rxn41399_c0)
   S-Sulfanylglutathione + O2 → (2S)-2-azaniumyl-5-{[(2R)-1-[(carboxylatomethyl)amino]-1-oxo-3-(sulfinatosulfanyl)propan-2-yl]amino}-5-oxopentanoate + H+  (cytosol)
2. rxn41401_c0
   H2O + (2S)-2-azaniumyl-5-{[(2R)-1-[(carboxylatomethyl)amino]-1-oxo-3-(sulfinatosulfanyl)propan-2-yl]amino}-5-oxopentanoate → GSH + Sulfite  (cytosol)

sulfur oxidation II (Fe+3-dependent)
1. R08677 (rxn15776_c0), EC 1.13.11.18
   GSH + S → S-Sulfanylglutathione  (cytosol)